Arginine and proline metabolism in Thiomicrospira cyclica ALM1
Subsystem of KBase model GCF_000214825.1, a genome-scale metabolic model of Thiomicrospira cyclica ALM1. It holds 13 reactions and 10 genes.
The model file names no subsystems; reactions are grouped by the subsystem or pathway that their identifiers have in BiGG, VMH, KEGG or MetaCyc, so a group may be only a fragment of its pathway.

reaction | equation | compartment | EC | gene rule | PMID
rxn01637_c0: N2-Acetyl-L-ornithine:2-oxoglutarate aminotransferase | 2-Oxoglutarate + N-Acetylornithine <-> L-Glutamate + 2-Acetamido-5-oxopentanoate | cytosol | 2.6.1.11 | THICY_RS06630 | -
rxn00179_c0: ATP:L-glutamate 5-phosphotransferase | ATP + L-Glutamate <-> ADP + L-Glutamyl 5-phosphate | cytosol | 2.7.2.11 | THICY_RS00875 | -
rxn02373_c0: L-glutamate-5-semialdehyde:NADP+ 5-oxidoreductase (phosphorylating) | NADPH + H+ + L-Glutamyl 5-phosphate -> NADP + Phosphate + L-Glutamate5-semialdehyde | cytosol | 1.2.1.41 | THICY_RS07030 | -
rxn02374_c0: L-glutamate 5-semialdehyde dehydratase (spontaneous) | L-Glutamate5-semialdehyde -> H2O + H+ + 1-Pyrroline-5-carboxylate | cytosol | - | - | -
rxn00931_c0: L-Proline:NADP+ 5-oxidoreductase | NADP + L-Proline <-> NADPH + 2 H+ + 1-Pyrroline-5-carboxylate | cytosol | 1.5.1.2 | THICY_RS01735 | -
rxn00929_c0: L-Proline:NAD+ 5-oxidoreductase | NAD + L-Proline <-> NADH + 2 H+ + 1-Pyrroline-5-carboxylate | cytosol | 1.5.1.2 | THICY_RS01735 | -
rxn00192_c0: Acetyl-CoA:L-glutamate N-acetyltransferase | Acetyl-CoA + L-Glutamate -> CoA + H+ + N-Acetyl-L-glutamate | cytosol | 2.3.1.1 | THICY_RS01060 and THICY_RS01095 | -
rxn01636_c0: N2-Acetyl-L-ornithine:L-glutamate N-acetyltransferase | L-Glutamate + N-Acetylornithine <-> Ornithine + N-Acetyl-L-glutamate | cytosol | 2.3.1.35 | THICY_RS01060 | -
rxn00470_c0: L-ornithine carboxy-lyase (putrescine-forming) | Ornithine + H+ -> CO2 + Putrescine | cytosol | 4.1.1.17 | THICY_RS07370 | -
rxn01019_c0: Carbamoyl-phosphate:L-ornithine carbamoyltransferase | Ornithine + Carbamoylphosphate -> Phosphate + H+ + Citrulline | cytosol | 2.1.3.3 | THICY_RS06635 | -
rxn01917_c0: ATP:N-acetyl-L-glutamate 5-phosphotransferase | ATP + N-Acetyl-L-glutamate <-> ADP + n-acetylglutamyl-phosphate | cytosol | 2.7.2.8 | THICY_RS01430 | -
rxn02465_c0: N-acetyl-L-glutamate-5-semialdehyde:NADP+ 5-oxidoreductase (phosphrylating) | NADPH + H+ + n-acetylglutamyl-phosphate -> NADP + Phosphate + 2-Acetamido-5-oxopentanoate | cytosol | 1.2.1.38 | THICY_RS00905 | -
rxn00405_c0: L-arginine carboxy-lyase (agmatine-forming) | L-Arginine + H+ -> CO2 + Agmatine | cytosol | 4.1.1.19 | THICY_RS07370 | -

Genes: THICY_RS00875, THICY_RS01060, THICY_RS01095, THICY_RS07370, THICY_RS06630, THICY_RS01430, THICY_RS01735, THICY_RS07030, THICY_RS00905, THICY_RS06635